Threonine and Lysine Metabolism in Limosilactobacillus reuteri
Subsystem of Lreu_SD2112 (Lactobacillus_reuteri_MM41A_GEM), a genome-scale metabolic model of Limosilactobacillus reuteri. It holds 17 reactions and 30 genes.
The model file names no subsystems; reactions are grouped by the subsystem or pathway that their identifiers have in BiGG, VMH, KEGG or MetaCyc, so a group may be only a fragment of its pathway.

reaction | equation | compartment | EC | gene rule | PMID
Aminopropanol dehydrogenase reversible | Aminoacetone + H+ + NADH <-> 1-Aminopropan-2-ol + NAD+ | cytosol | 1.1.1.75, 2.3.1.37 | HMPREF0538_RS05135 | -
Aspartate kinase | L-Aspartate + ATP <-> 4-Phospho-L-aspartate + ADP | cytosol | 2.7.2.4 | (b3940_missing or HMPREF0538_RS09275 or b4024_missing) or (lp_0979_missing or HMPREF0538_RS09275) | -
Aspartate-semialdehyde dehydrogenase | L-Aspartate 4-semialdehyde + NADP+ + Phosphate <-> 4-Phospho-L-aspartate + H+ + NADPH | cytosol | 1.2.1.11 | HMPREF0538_RS09310 or lp_1346_missing | -
L-allo-threonine dehydrogenase | L-Allo-threonine + NADP+ <-> L-2-Amino-3-oxobutanoate + H+ + NADPH | cytosol | 1.1.1.381 | HMPREF0538_RS09535 | -
Homoserine dehydrogenase (NADPH) | L-Homoserine + NADP+ <-> L-Aspartate 4-semialdehyde + H+ + NADPH | cytosol | 1.1.1.3 | (HMPREF0538_RS06295 or (b3940_missing or HMPREF0538_RS09275)) or (HMPREF0538_RS06295 or lp_2535_missing) | -
Dihydrodipicolinate synthase | L-Aspartate 4-semialdehyde + Pyruvate -> 2,3-Dihydrodipicolinate + 2 H2O + H+ | cytosol | - | HMPREF0538_RS09295 or lp_2685_missing | -
Dihydrodipicolinate reductase (NADPH) | 2,3-Dihydrodipicolinate + H+ + NADPH -> NADP+ + 2,3,4,5-Tetrahydrodipicolinate | cytosol | 1.3.1.26 | HMPREF0538_RS09300 | -
tetrahydropicolinate succinylase | H2O + Succinyl-CoA + 2,3,4,5-Tetrahydrodipicolinate -> CoA + N-Succinyl-2-L-amino-6-oxoheptanedioate | cytosol | 2.3.1.117 | HMPREF0538_RS09285 | -
Succinyldiaminopimelate transaminase | 2-Oxoglutarate + N-Succinyl-LL-2,6-diaminoheptanedioate <-> L-Glutamate + N-Succinyl-2-L-amino-6-oxoheptanedioate | cytosol | 2.6.1.17 | (b2662_missing or HMPREF0538_RS06755 or b3359_missing or b1748_missing or b0907_missing) or HMPREF0538_RS07680 | -
Homoserine kinase | ATP + L-Homoserine -> ADP + H+ + O-Phospho-L-homoserine | cytosol | 2.7.1.39 | HMPREF0538_RS06300 | -
Threonine synthase | H2O + O-Phospho-L-homoserine -> Phosphate + L-Threonine | cytosol | 4.2.3.1 | HMPREF0538_RS06290 | -
Threonine aldolase | L-Threonine <-> Acetaldehyde + Glycine | cytosol | 4.1.2.48, 4.1.2.5 | HMPREF0538_RS08275 or b0870_missing | -
succinyl diaminopimelate desuccinylase | H2O + N-Succinyl-LL-2,6-diaminoheptanedioate -> LL-2,6-Diaminoheptanedioate + Succinate | cytosol | 3.5.1.18 | (HMPREF0538_RS07835 or lp_1923_missing) or (LAR_RS00985_missing or HMPREF0538_RS07835) | -
diaminopimelate epimerase | LL-2,6-Diaminoheptanedioate <-> Meso-2,6-Diaminoheptanedioate | cytosol | 5.1.1.7 | HMPREF0538_RS09270 | -
Diaminopimelate decarboxylase | Meso-2,6-Diaminoheptanedioate + H+ -> CO2 + L-Lysine | cytosol | 4.1.1.20 | HMPREF0538_RS09280 | -
lysine decarboxylase | H+ + L-Lysine -> 1,5-Diaminopentane + CO2 | cytosol | 4.1.1.18 | HMPREF0538_RS02035 | -
L-allo-Threonine Aldolase | L-Allo-threonine -> Acetaldehyde + Glycine | cytosol | - | HMPREF0538_RS08275 or b0870_missing | -